iRJ1321_auto (pwendering/respiration_modelling): Biosynthesis of other secondary metabolites: Tropane, piperidine and pyridine alkaloid biosynthesis
Organism: an organism or community that the file does not name
5 reactions and 4 genes.

reaction | equation | compartment | EC | gene rule | PMID
NanoG0303: tropinone reductase i | NADP+ + Tropine <=> H+ + Reduced nicotinamide adenine dinucleotide phosphate + Tropinone | cytoplasm | 1.1.1.206 | Naga_100050g18 | -
NanoG0306: tropinone reductase ii | H+ + Reduced nicotinamide adenine dinucleotide phosphate + Tropinone => NADP+ + Pseudotropine | cytoplasm | 1.1.1.236 | Naga_100050g18 | -
NanoG0304: SPONTANEOUS | H2O + H+ + (S)-2,3,4,5-Tetrahydropyridine-2-carboxylate <=> L-2-Aminoadipate 6-semialdehyde | cytoplasm | - | - | -
NanoG0305: putrescine n-methyltransferase | S-Adenosyl-L-methionine + Putrescine => H+ + S-Adenosyl-L-homocysteine + N-Methylputrescine | cytoplasm | 2.1.1.53 | Naga_100006g94 | -
NanoG0307: primary-amine oxidase | H2O + Oxygen + 1,5-Diaminopentane => H+ + Ammonia + Hydrogen peroxide + 5-Aminopentanal | chloroplast | 1.4.3.21 | (Naga_100118g4) or (Naga_101472g1) | -